PWY-8328 in an organism or community that the file does not name
Subsystem of Caccosoma_faecigallinarum_corn_gapFilled_adapted (ParkinsonLab/Chicken_microbiome), a genome-scale metabolic model of an organism or community that the file does not name. It holds 3 reactions.

1. Acetate:CoA ligase (AMP-forming), EC 6.2.1.1
   ATP + CoA + Acetate → H+ + AMP + PPi + Acetyl-CoA  (cytosol)
   KEGG R00235; MetaNetX MNXR95413

2. ATP:acetate adenylyltransferase, EC 6.2.1.1
   ATP + Acetate → PPi + Acetyl adenylate  (cytosol)
   KEGG R00316; MetaNetX MNXR105307

3. acetyl adenylate:CoA acetyltransferase, EC 6.2.1.1
   CoA + Acetyl adenylate → H+ + AMP + Acetyl-CoA  (cytosol)
   KEGG R00236; MetaNetX MNXR105304